output_orthofinder_from_HS (PaulineGHG/aucomana): dTDP-N-acetylviosamine biosynthesis
Organism: an organism or community that the file does not name
3 reactions and 3 genes.

reaction | equation | compartment | EC | gene rule | PMID
TDP-4-keto-6-deoxy-D-glucose transaminase | 2-oxoglutarate + dTDP-viosamine ⇌ L-glutamate + dTDP-4-dehydro-6-deoxy-α-D-glucopyranose | cytosol | - | c4711 | -
glucose-1-phosphate thymidylyltransferase | dTTP + H+ + α-D-glucopyranose 1-phosphate → dTDP-α-D-glucose + diphosphate | cytosol | - | (c4709) or (c4709) | -
dTDP-glucose 4,6-dehydratase | dTDP-α-D-glucose → H2O + dTDP-4-dehydro-6-deoxy-α-D-glucopyranose | cytosol | - | c4708 | -